glycine biosynthesis II in Globicatella sanguinis
Subsystem of 13076.0 (lanl/friendlyNets), a genome-scale metabolic model of Globicatella sanguinis. It holds 3 reactions.
The model file names no subsystems; reactions are grouped by the subsystem or pathway that their identifiers have in BiGG, VMH, KEGG or MetaCyc, so a group may be only a fragment of its pathway.

reaction | equation | compartment | EC | gene rule | PMID
RXN-8629 | DIHYDROLIPOYL-GCVH + NAD -> PROTEIN-LIPOYLLYSINE + NADH + H+ | cytosol | 1.8.1.4 | - | -
glycine:H-protein-lipoyllysine oxidoreductase (decarboxylating, acceptor-amino-methylating) | Glycine + H+ + PROTEIN-LIPOYLLYSINE -> CO2 + AMINOMETHYLDIHYDROLIPOYL-GCVH | cytosol | 1.4.4.2 | - | -
[protein]-8-S-aminomethyldihydrolipoyllysine:tetrahydrofolate aminomethyltransferase (ammonia-forming) | AMINOMETHYLDIHYDROLIPOYL-GCVH + Tetrahydrofolate -> NH3 + 5-10-Methylenetetrahydrofolate + DIHYDROLIPOYL-GCVH | cytosol | 2.1.2.10 | - | -